JX_bin_19_pep (JianfengLiu1/Biohydrogen_GEMs_iMeta): Amino Acid Metabolism
Organism: an organism or community that the file does not name
7 reactions and 4 genes.
The model file names no subsystems; reactions are grouped by the subsystem or pathway that their identifiers have in BiGG, VMH, KEGG or MetaCyc, so a group may be only a fragment of its pathway.

- O-Acetyl-L-serine + Reduced thioredoxin + Thiosulfate → Acetate + L-Cysteine + Sulfite + Oxidized thioredoxin + H+ in the cytosol. O3-Acetyl-L-serine acetate-lyase (adding hydrogen sulfide), encoded by JX_bin_19_GM000644.
- L-Aspartate + ATP + L-Citrulline → AMP + N(omega)-(L-Arginino)succinate + Diphosphate + H+ in the cytosol. Argininosuccinate synthase, reversible, no gene assigned.
- 2 ATP + L-Glutamine + H2O + Bicarbonate → 2 ADP + Carbamoyl phosphate + L-Glutamate + 2 H+ + Phosphate in the cytosol. Carbamoyl-phosphate synthase (glutamine-hydrolysing), encoded by JX_bin_19_GM000538.
- N2-Acetyl-L-ornithine + L-Glutamate ⇌ N-Acetyl-L-glutamate + Ornithine in the cytosol. Ornithine transacetylase (EC 2.3.1.35), no gene assigned. Rhea 15349, 15350; KEGG R02282; MetaNetX MNXR102221.
- LL-2,6-Diaminoheptanedioate + 2-Oxoglutarate → L-Glutamate + H2O + H+ + 2,3,4,5-Tetrahydrodipicolinate in the cytosol. LL-diaminopimelate aminotransferase (EC 2.6.1.83), encoded by JX_bin_19_GM000171. Rhea 23988, 23989; KEGG R07613; MetaNetX MNXR97144.
- H2O + L-Threonine O-3-phosphate ⇌ Phosphate + L-Threonine in the cytosol. Phospho-threonine phosphatase, encoded by JX_bin_19_GM000647.
- L-Homoserine + O-Phospho-L-serine → O-Phospho-L-homoserine + L-Serine in the cytosol. Phosphoserine:homoserine phosphotransferase, no gene assigned. MetaNetX MNXR104599.